Cardiolipin Biosynthesis CL(15:0/a-15:0/17:0/17:0) (SMP0222340)

Organism: Homo sapiens
Category: Metabolite Pathway / Metabolic

Summary
Cardiolipin (CL) is an important component of the inner mitochondrial membrane where it constitutes about 20% of the total lipid composition. It is essential for the optimal function of numerous enzymes that are involved in mitochondrial energy metabolism (Wikipedia). Cardiolipin biosynthesis occurs mainly in the mitochondria, but there also exists an alternative synthesis route for CDP-diacylglycerol that takes place in the endoplasmic reticulum. This second route may supplement this pathway. All membrane-localized enzymes are coloured dark green in the image. First, dihydroxyacetone phosphate (or glycerone phosphate) from glycolysis is used by the cytosolic enzyme glycerol-3-phosphate dehydrogenase [NAD(+)] to synthesize sn-glycerol 3-phosphate. Second, the mitochondrial outer membrane enzyme glycerol-3-phosphate acyltransferase esterifies an acyl-group to the sn-1 position of sn-glycerol 3-phosphate to form 1-acyl-sn-glycerol 3-phosphate (lysophosphatidic acid or LPA). Third, the enzyme 1-acyl-sn-glycerol-3-phosphate acyltransferase converts LPA into phosphatidic acid (PA or 1,2-diacyl-sn-glycerol 3-phosphate) by esterifying an acyl-group to the sn-2 position of the glycerol backbone. PA is then transferred to the inner mitochondrial membrane to continue cardiolipin synthesis. Fourth, magnesium-dependent phosphatidate cytidylyltransferase catalyzes the conversion of PA into CDP-diacylglycerol. Fifth, CDP-diacylglycerol--glycerol-3-phosphate 3-phosphatidyltransferase synthesizes phosphatidylglycerophosphate (PGP). Sixth, phosphatidylglycerophosphatase and protein-tyrosine phosphatase dephosphorylates PGP to form phosphatidylglycerol (PG). Last, cardiolipin synthase catalyzes the synthesis of cardiolipin by transferring a phosphatidyl group from a second CDP-diacylglycerol to PG. It requires a divalent metal cation cofactor.

Proteins
Glycerol-3-phosphate dehydrogenase [NAD(+)], cytoplasmic (GPD1, P21695); 1-Acyl-sn-glycerol-3-phosphate acyltransferase epsilon (AGPAT5, Q9NUQ2); Phosphatidate cytidylyltransferase 2 (CDS2, O95674); CDP-diacylglycerol--glycerol-3-phosphate 3-phosphatidyltransferase, mitochondrial (PGS1, Q32NB8); Phosphatidylglycerophosphatase and protein-tyrosine phosphatase 1 (PTPMT1, Q8WUK0); Cardiolipin synthase (CRLS1, Q9UJA2); Glycerol-3-phosphate acyltransferase

Genes in the diagram
GPAM

Metabolites
CDP-DG(15:0/15:0); Coenzyme A; Cytidine monophosphate; Cytidine triphosphate; Dihydroxyacetone phosphate; Glycerol 3-phosphate; Hydrogen Ion; LysoPA(15:0/0:0); NAD; NADH; Oleoyl-CoA; PA(15:0/15:0); PG(16:0/16:0); PGP(15:0/15:0); Phosphate; Pyrophosphate; Tetradecanoyl-CoA ; Water

Reactions among these elements
1. Dihydroxyacetone phosphate + NADH => Glycerol 3-phosphate + NAD; enzyme: Glycerol-3-phosphate dehydrogenase [NAD(+)], cytoplasmic (GPD1)
2. CDP-DG(15:0/15:0) + Glycerol 3-phosphate => PGP(15:0/15:0) + Cytidine monophosphate; enzyme: CDP-diacylglycerol--glycerol-3-phosphate 3-phosphatidyltransferase, mitochondrial

References
PMID 16678169, PMID 21173190, PMID 22409430, PMID 16460752, PMID 24549054, PMID 7772607, PMID 14702039, PMID 17974005